SRR9275182.asm1 (Gibbons-Lab/2021_microbiome_course_data): Glutamate metabolism
Organism: an organism or community that the file does not name
7 reactions and 12 genes.
The model file names no subsystems; reactions are grouped by the subsystem or pathway that their identifiers have in BiGG, VMH, KEGG or MetaCyc, so a group may be only a fragment of its pathway.

1. UDP N acetylglucosamine diphosphorylase (UDPACGLP), EC 2.7.7.23
   N-Acetyl-D-glucosamine 1-phosphate + H+ + UTP ⇌ Diphosphate + UDP-N-acetyl-D-galactosamine  (cytosol)
   Genes: k141_78_10

2. Glutamine synthetase (GLNS), EC 6.3.1.2
   ATP + L-Glutamate + Ammonium → ADP + L-Glutamine + H+ + Phosphate  (cytosol)
   Genes: k141_19_11 or k141_62_139

3. Glutaminase (GLUN), EC 1.4.1.13, 1.4.7.1, 3.5.1.2, 3.5.1.38, 4.3.3.6, 6.3.4.2, 6.3.5.2, 6.3.5.4, 6.3.5.5
   L-Glutamine + H2O → L-Glutamate + Ammonium  (cytosol)
   Genes: k141_36_25 or k141_36_26 or k141_45_35 or k141_52_121 or k141_62_74

4. Glutamate dehydrogenase  NAD (GLUDxi), EC 1.4.1.2, 1.4.1.3, 1.4.1.4
   L-Glutamate + H2O + NAD+ ⇌ 2-Oxoglutarate + H+ + NADH + Ammonium  (cytosol)
   Genes: k141_46_26

5. Glutamate dehydrogenase (NADP) (GLUDy), EC 1.4.1.13, 1.4.1.3, 1.4.1.4
   L-Glutamate + H2O + NADP+ ⇌ 2-Oxoglutarate + H+ + NADPH + Ammonium  (cytosol)
   Genes: k141_46_26 or (k141_45_36 and k141_64_6)

6. Glutamate synthase  NADH2 (GLUSx), EC 1.4.1.14
   2-Oxoglutarate + L-Glutamine + H+ + NADH → 2 L-Glutamate + NAD+  (cytosol)
   Genes: k141_1_61 or k141_45_35 or k141_45_36 or (k141_45_35 and k141_45_36)

7. Glutamate synthase (NADPH) (GLUSy), EC 1.4.1.13
   2-Oxoglutarate + L-Glutamine + H+ + NADPH → 2 L-Glutamate + NADP+  (cytosol)
   Genes: k141_1_61 or k141_45_35 or k141_45_36 or (k141_45_35 and k141_45_36) or (k141_45_36 and k141_64_6)